One subsystem of AGORA2 Shigella dysenteriae 1617, a genome-scale metabolic model of Shigella dysenteriae 1617, version 2.01: 13 reactions and 13 genes.

reaction | equation | compartment | EC | gene rule | PMID
adenylsuccinate lyase | N6-(1,2-Dicarboxyethyl)-AMP ⇌ AMP + Fumarate | cytosol | 4.3.2.2 | SD1617_RS22285 | -
adenylosuccinate lyase | (S)-2-[5-Amino-1-(5-phospho-D-ribosyl)imidazole-4-carboxamido]succinate ⇌ 5-Amino-1-(5-Phospho-D-ribosyl)imidazole-4-carboxamide + Fumarate | cytosol | 4.3.2.2 | SD1617_RS22285 | -
Phosphoribosylaminoimidazolecarboxamide Formyltransferase | 10-Formyltetrahydrofolate + 5-Amino-1-(5-Phospho-D-ribosyl)imidazole-4-carboxamide ⇌ 5-Formamido-1-(5-phospho-D-ribosyl)imidazole-4-carboxamide + 5,6,7,8-Tetrahydrofolate | cytosol | 2.1.2.3 | 754093.3.216_12.peg or 754093.3.447_12.peg | -
IMP Cyclohydrolase | H2O + IMP ⇌ 5-Formamido-1-(5-phospho-D-ribosyl)imidazole-4-carboxamide | cytosol | 2.1.2.3, 3.5.4.10 | 754093.3.216_12.peg or 754093.3.447_12.peg | -
Glutamine Phosphoribosyldiphosphate Amidotransferase | L-glutamine + H2O + 5-Phospho-alpha-D-ribose 1-diphosphate → L-glutamate + Diphosphate + 5-Phospho-beta-D-ribosylamine | cytosol | 2.4.2.14 | 754093.3.1564.peg | -
phosphoribosylglycinamide synthetase | ATP + Glycine + 5-Phospho-beta-D-ribosylamine → ADP + N1-(5-Phospho-D-ribosyl)glycinamide + H+ + phosphate | cytosol | 6.3.4.13 | 754093.3.446.peg | -
phosphoribosylglycinamide formyltransferase, irreversible | 10-Formyltetrahydrofolate + N1-(5-Phospho-D-ribosyl)glycinamide → N2-Formyl-N1-(5-phospho-D-ribosyl)glycinamide + H+ + 5,6,7,8-Tetrahydrofolate | cytosol | 2.1.2.2 | 754093.3.1330_3.peg | -
Phosphoribosylformylglycinamidine Synthase | ATP + N2-Formyl-N1-(5-phospho-D-ribosyl)glycinamide + L-glutamine + H2O → ADP + 2-(Formamido)-N1-(5-phospho-D-ribosyl)acetamidine + L-glutamate + H+ + phosphate | cytosol | 6.3.5.3 | 754093.3.1259_5_6.peg or 754093.3.1259_5_6.peg | -
phosphoribosylaminoimidazole synthase | ATP + 2-(Formamido)-N1-(5-phospho-D-ribosyl)acetamidine → ADP + 5-amino-1-(5-phospho-D-ribosyl)imidazole + 2 H+ + phosphate | cytosol | 6.3.3.1 | 754093.3.1331_8.peg | -
Phosphoribosylaminoimidazole carboxylase | 5-amino-1-(5-phospho-D-ribosyl)imidazole + ATP + Bicarbonate → 5-amino-1-(5-phospho-D-ribosyl)imidazole-4-carboxylate + ADP + H+ + phosphate | cytosol | 4.1.1.21 | 754093.3.3825_22.peg or 754093.3.3826_15.peg | -
phosphoribosylaminoimidazolesuccinocarboxamide synthase | 5-amino-1-(5-phospho-D-ribosyl)imidazole-4-carboxylate + L-aspartate + ATP → (S)-2-[5-Amino-1-(5-phospho-D-ribosyl)imidazole-4-carboxamido]succinate + ADP + H+ + phosphate | cytosol | 6.3.2.6 | 754093.3.1361_10.peg | -
GAR transformylase-T | ATP + Formate + N1-(5-Phospho-D-ribosyl)glycinamide → ADP + N2-Formyl-N1-(5-phospho-D-ribosyl)glycinamide + H+ + phosphate | cytosol | 2.1.2.- | SD1617_RS27265 | -
Insosine Kinase | ATP + Inosine → ADP + H+ + IMP | cytosol | 2.7.1.73 | SD1617_RS12185 | -

Genes: SD1617_RS22285, 754093.3.216_12.peg, 754093.3.447_12.peg, 754093.3.3825_22.peg, 754093.3.3826_15.peg, 754093.3.1330_3.peg, SD1617_RS27265, 754093.3.1564.peg, SD1617_RS12185, 754093.3.446.peg, 754093.3.1331_8.peg, 754093.3.1361_10.peg, 754093.3.1259_5_6.peg

Subsystem: Purine synthesis